One subsystem of AGORA 1.03 Kocuria rhizophila DC2201, a genome-scale metabolic model of Kocuria rhizophila DC2201: 11 reactions and 7 genes.

reaction | equation | compartment | EC | gene rule | PMID
dCTP aminohydrolase (dUMP-forming) | dCTP + 2 H2O -> dUMP + Ammonium + Diphosphate | cytosol | - | g.1142.peg.603 | -
5-Nucleotidase (dUMP) | dUMP + H2O -> Deoxyuridine + phosphate | cytosol | 3.1.3.5, 3.1.3.89 | g.1142.peg.1852 or g.1142.peg.1893 | -
DUTP Diphosphatase | dUTP + H2O -> dUMP + H+ + Diphosphate | cytosol | 3.6.1.-, 3.6.1.23, 3.6.1.9 | g.1142.peg.47 or g.1142.peg.330 | -
5-Nucleotidase (UMP) | H2O + UMP -> phosphate + Uridine | cytosol | 3.1.3.5 | g.1142.peg.1852 | -
Pyrimidine-Nucleoside Phosphorylase (Uracil) | phosphate + Uridine <-> alpha-D-Ribose 1-phosphate + uracil | cytosol | 2.4.2.2, 2.4.2.3 | g.1142.peg.739 | -
pyrimidine nucleoside phosphorylase cytosine | cytosine + alpha-D-Ribose 1-phosphate <-> Cytidine + phosphate | cytosol | - | g.1142.peg.739 | -
Cytidine Deaminase | Cytidine + H2O + H+ -> Ammonium + Uridine | cytosol | 3.5.4.5 | g.1142.peg.603 or g.1142.peg.312 | -
5-Nucleotidase (dCMP) | dCMP + H2O -> Deoxycytidine + phosphate | cytosol | 3.1.3.5, 3.1.3.89 | g.1142.peg.1852 | -
Deoxycytidine Deaminase | Deoxycytidine + H2O + H+ -> Deoxyuridine + Ammonium | cytosol | 3.5.4.5 | g.1142.peg.603 or g.1142.peg.312 | -
5-Nucleotidase (CMP) | CMP + H2O -> Cytidine + phosphate | cytosol | 3.1.3.5, 3.1.3.91 | g.1142.peg.1852 | -
5-Nucleotidase (dTMP) | dTMP + H2O -> phosphate + Thymidine | cytosol | 3.1.3.35, 3.1.3.5, 3.1.3.89 | g.1142.peg.1852 | -

Subsystem: Pyrimidine catabolism